Cysteine Metabolism in an organism or community that the file does not name
Subsystem of SRR9205625.asm1 (Gibbons-Lab/2021_microbiome_course_data), a genome-scale metabolic model of an organism or community that the file does not name. It holds 15 reactions and 15 genes.
The model file names no subsystems; reactions are grouped by the subsystem or pathway that their identifiers have in BiGG, VMH, KEGG or MetaCyc, so a group may be only a fragment of its pathway.

reaction | equation | compartment | EC | gene rule | PMID
3SALATAi: 3-sulfino-alanine transaminase (irreversible) | 3-Sulfino-L-alanine + 2-Oxoglutarate + H+ <-> 3-Sulfinopyruvate + L-Glutamate | cytosol | 2.6.1.1 | k141_37_24 or k141_63_124 | -
ADSK: Adenylyl-sulfate kinase | Adenosine 5'-phosphosulfate + ATP -> ADP + H+ + 3'-Phosphoadenylyl sulfate | cytosol | 2.7.1.25 | - | -
PAPSR: Phosphoadenylyl-sulfate reductase (thioredoxin) | 3'-Phosphoadenylyl sulfate + Reduced thioredoxin -> 2 H+ + Adenosine 3',5'-bisphosphate + Sulfite + Oxidized thioredoxin | cytosol | 1.8.4.8 | k141_18_14 or k141_42_197 or k141_62_36 | -
BPNT: 3',5'-bisphosphate nucleotidase | H2O + Adenosine 3',5'-bisphosphate -> AMP + Phosphate | cytosol | 3.1.3.7, 3.1.3.97 | k141_15_34 | -
SULR: Sulfite reductase (NADPH2) | 5 H+ + 3 NADPH + Sulfite -> 3 H2O + Hydrogen sulfide + 3 NADP+ | cytosol | 1.8.1.2 | k141_15_28 | -
CYSS: Cysteine synthase | O-Acetyl-L-serine + Hydrogen sulfide -> Acetate + L-Cysteine + H+ | cytosol | 2.5.1.47, 2.5.1.65 | k141_62_126 or k141_63_90 | -
CYSDS: Cysteine Desulfhydrase | L-Cysteine + H2O -> Hydrogen sulfide + Ammonium + Pyruvate | cytosol | 4.4.1.1, 4.4.1.28, 4.4.1.8 | k141_37_24 or k141_44_107 or k141_62_126 | -
CYSS_2: Cysteine synthase | O-Acetyl-L-serine + Hydrogen sulfide -> Acetate + L-Cysteine + H+ | cytosol | 2.5.1.47, 2.5.1.65 | k141_63_90 | -
CYSTA: Cysteine transaminase | 2-Oxoglutarate + L-Cysteine -> L-Glutamate + Mercaptopyruvate | cytosol | 2.6.1.1, 2.6.1.3 | k141_37_24 or k141_63_124 | -
AMPTASECG: Alanyl aminopeptidase (cys-gly) | Cys Gly + H2O -> L-Cysteine + Glycine | cytosol | 3.4.11.1, 3.4.11.2, 3.4.11.23, 3.4.13.-, 3.4.13.18 | k141_18_8 or k141_46_110 or k141_50_45 or k141_56_151 | -
ASPA2 | 3-Sulfino-L-alanine + 2-Oxoglutarate + H+ -> 3-Sulfinopyruvate + L-Glutamate | cytosol | - | - | -
SERAT: Serine O-acetyltransferase | Acetyl-CoA + L-Serine <-> O-Acetyl-L-serine + CoA | cytosol | 2.3.1.30 | k141_42_7 | -
AHSERL4: Cysteine synthase  Thiosulfate | O-Acetyl-L-serine + Reduced thioredoxin + Thiosulfate -> Acetate + L-Cysteine + H+ + Sulfite + Oxidized thioredoxin | cytosol | 2.5.1.47, 2.5.1.49, 4.2.99.8 | k141_62_126 or k141_63_90 | -
SLCYSS: O-acetyl-L-serine sulfhydrylase | O-Acetyl-L-serine + Thiosulfate -> Acetate + S-Sulfo-L-cysteine | cytosol | 2.5.1.47 | k141_63_90 | -
SCYSSL: S-sulfo-L-cysteine sulfite lyase | 2 Reduced glutathione + S-Sulfo-L-cysteine -> L-Cysteine + Oxidized glutathione + H+ + Sulfite | cytosol | - | - | -